One subsystem of Pseudomonas_aeruginosa_RSW1_SEED_model (liaochen1988/Source_code_for_Pseudomonas_Metabolomics_Paper), a genome-scale metabolic model of Pseudomonas aeruginosa: 14 reactions and 18 genes.
The model file names no subsystems; reactions are grouped by the subsystem or pathway that their identifiers have in BiGG, VMH, KEGG or MetaCyc, so a group may be only a fragment of its pathway.

reaction | equation | compartment | EC | gene rule | PMID
L-Tyrosine:2-oxoglutarate aminotransferase | 2-Oxoglutarate + L-Tyrosine <=> L-Glutamate + p-hydroxyphenylpyruvate | cytosol_0 | 2.6.1.1, 2.6.1.5, 2.6.1.57 | (fig|287.6644.peg.6473 or fig|287.6644.peg.5896 or fig|287.6644.peg.3515 or fig|287.6644.peg.857 or fig|287.6644.peg.4903 or fig|287.6644.peg.314) or fig|287.6644.peg.1958 or (fig|287.6644.peg.5324 and fig|287.6644.peg.1939) | -
4 Hydroxyphenylpyruvate oxygen oxidoreductase hydroxylating decarboxylating | O2 + p-hydroxyphenylpyruvate <=> CO2 + Homogentisate | cytosol_0 | 1.13.11.27 | (fig|287.6644.peg.4908 or fig|287.6644.peg.265) or (fig|287.6644.peg.4908 or fig|287.6644.peg.265) | -
chorismate pyruvate-lyase (4-hydroxybenzoate-forming) | Chorismate => Pyruvate + 4-Hydroxybenzoate | cytosol_0 | 4.1.3.40 | fig|287.6644.peg.6397 | -
solanesyl-diphosphate:4-hydroxybenzoate nonaprenyltransferase | 4-Hydroxybenzoate + Solanesyl diphosphate <=> PPi + H+ + Nonaprenyl-4-hydroxybenzoate | cytosol_0 | 2.5.1.39 | fig|287.6644.peg.6398 | -
all trans octaprenyl diphosphate 4 hydroxybenzoate 3 octaprenyltransferase | 4-Hydroxybenzoate + Farnesylfarnesylgeraniol => PPi + H+ + 3-Octaprenyl-4-hydroxybenzoate | cytosol_0 | 2.5.1.-, 2.5.1.39 | fig|287.6644.peg.6398 | -
3 octaprenyl 4 hydroxybenzoate carboxy lyase | H+ + 3-Octaprenyl-4-hydroxybenzoate => CO2 + 2-Octaprenylphenol | cytosol_0 | 4.1.1.- | fig|287.6644.peg.6240 | -
Chorismate hydroxymutase | Chorismate <=> Isochorismate | cytosol_0 | 5.4.4.2, 5.4.99.6 | fig|287.6644.peg.790 or fig|287.6644.peg.790 or fig|287.6644.peg.790 | -
1R 6R 6 hydroxy 2 succinylcyclohexa 2 4 diene 1 carboxylate hydrolyase 2 succinylbenzoate forming | SHCHC => H2O + Succinylbenzoate | cytosol_0 | 4.2.1.113 | fig|287.6644.peg.4982 | -
O-Succinylbenzoate:CoA ligase (AMP-forming) | ATP + CoA + Succinylbenzoate => AMP + H+ + Succinylbenzoyl-CoA + PPi | cytosol_0 | 6.2.1.26 | unknown gene | -
4 2 carboxyphenyl 4 oxobutanoyl CoA dehydratase cyclizing | H+ + Succinylbenzoyl-CoA => H2O + 1,4-Dihydroxy-2-naphthoyl-CoA | cytosol_0 | 4.1.3.36 | fig|287.6644.peg.3609 | -
S adenosyl L methionine 3 all trans octaprenylbenzene 1 2 diol 2 O methyltransferase | S-Adenosyl-L-methionine + 2-Octaprenyl-6-hydroxyphenol <=> S-Adenosyl-homocysteine + H+ + 2-Octaprenyl-6-methoxyphenol | cytosol_0 | 2.1.1.222 | fig|287.6644.peg.1933 | -
3-demethylubiquinone-9 3-o-methyltransferase | S-Adenosyl-L-methionine + 2-Octaprenyl-3-methyl-5-hydroxy-6-methoxy-1,4-benzoquinone <=> S-Adenosyl-homocysteine + H+ + Ubiquinone-8 | cytosol_0 | 2.1.1.64 | fig|287.6644.peg.1933 | -
rxn03397_c0 | S-Adenosyl-L-methionine + 2-Octaprenyl-6-methoxy-1,4-benzoquinone => S-Adenosyl-homocysteine + 2-Octaprenyl-3-methyl-6-methoxy-1,4-benzoquinone + H+ | cytosol_0 | 2.1.1.201 | unknown gene | -
2 Octaprenyl 3 methyl 6 methoxy 1 4 benzoquinone NADPH2 oxygen oxidoreductase | NADPH + 2-Octaprenyl-3-methyl-6-methoxy-1,4-benzoquinone + O2 + H+ => H2O + 2-Octaprenyl-3-methyl-5-hydroxy-6-methoxy-1,4-benzoquinone + NADP | cytosol_0 | 1.14.13.- | unknown gene | -

Subsystem: Ubiquinone and other terpenoid-quinone biosynthesis